One subsystem of KBase model GCF_000281175.1, a genome-scale metabolic model of Caldilinea aerophila DSM 14535 = NBRC 104270: 55 reactions and 27 genes.
The model file names no subsystems; reactions are grouped by the subsystem or pathway that their identifiers have in BiGG, VMH, KEGG or MetaCyc, so a group may be only a fragment of its pathway.

reaction | equation | compartment | EC | gene rule | PMID
ATP:CMP phosphotransferase | ATP + CMP + H+ <-> ADP + CDP | cytosol | 2.7.4.14, 2.7.4.25 | CLDAP_RS00925 | -
ATP:CDP phosphotransferase | ATP + CDP <-> ADP + CTP | cytosol | 2.7.4.6 | CLDAP_RS04350 | -
UTP:ammonia ligase(ADP-forming) | ATP + NH3 + UTP <-> ADP + Phosphate + CTP + 2 H+ | cytosol | 6.3.4.2 | CLDAP_RS06340 | -
CTP aminohydrolase | H2O + CTP + H+ -> NH3 + UTP | cytosol | 3.5.4.13 | CLDAP_RS06810 | -
UTP:uridine 5'-phosphotransferase | UTP + Uridine <-> UDP + H+ + UMP | cytosol | 2.7.1.48 | CLDAP_RS08265 | -
dATP:uridine 5'-phosphotransferase | dATP + Uridine <-> H+ + UMP + dADP | cytosol | 2.7.1.48 | CLDAP_RS08265 | -
dTTP:uridine 5'-phosphotransferase | Uridine + TTP <-> H+ + UMP + dTDP | cytosol | 2.7.1.48 | CLDAP_RS08265 | -
Uridine 5'-monophosphate phosphohydrolase | H2O + UMP -> Phosphate + Uridine | cytosol | 3.1.3.5 | CLDAP_RS15345 | -
dGTP:uridine 5'-phosphotransferase | dGTP + Uridine <-> H+ + UMP + dGDP | cytosol | 2.7.1.48 | CLDAP_RS08265 | -
GTP:uridine 5'-phosphotransferase | GTP + Uridine <-> GDP + H+ + UMP | cytosol | 2.7.1.48 | CLDAP_RS08265 | -
ATP:uridine 5'-phosphotransferase | ATP + Uridine <-> ADP + H+ + UMP | cytosol | 2.7.1.48 | CLDAP_RS08265 | -
dCTP:uridine 5'-phosphotransferase | Uridine + dCTP <-> H+ + UMP + dCDP | cytosol | 2.7.1.48 | CLDAP_RS08265 | -
dUTP:uridine 5'-phosphotransferase | Uridine + dUTP <-> H+ + UMP + dUDP | cytosol | 2.7.1.48 | CLDAP_RS08265 | -
ITP:uridine 5'-phosphotransferase | ITP + Uridine <-> H+ + IDP + UMP | cytosol | 2.7.1.48 | CLDAP_RS08265 | -
ITP:cytidine 5'-phosphotransferase | ITP + Cytidine <-> CMP + H+ + IDP | cytosol | 2.7.1.48 | CLDAP_RS00925 | -
dUTP:cytidine 5'-phosphotransferase | dUTP + Cytidine <-> CMP + H+ + dUDP | cytosol | 2.7.1.48 | CLDAP_RS08265 | -
ATP:dUDP phosphotransferase | ATP + dUDP <-> ADP + dUTP | cytosol | 2.7.4.6 | CLDAP_RS04350 | -
ATP:dCDP phosphotransferase | ATP + dCDP <-> ADP + dCTP | cytosol | 2.7.4.6 | CLDAP_RS04350 | -
dCTP:cytidine 5'-phosphotransferase | dCTP + Cytidine <-> CMP + H+ + dCDP | cytosol | 2.7.1.48 | CLDAP_RS08265 | -
ATP:dCMP phosphotransferase | ATP + H+ + dCMP <-> ADP + dCDP | cytosol | 2.7.4.14, 2.7.4.25 | CLDAP_RS00925 | -
dCTP aminohydrolase | H2O + H+ + dCTP -> NH3 + dUTP | cytosol | 3.5.4.13 | CLDAP_RS06810 | -
dGTP:cytidine 5'-phosphotransferase | dGTP + Cytidine <-> CMP + H+ + dGDP | cytosol | 2.7.1.48 | CLDAP_RS08265 | -
Uridine:phosphate alpha-D-ribosyltransferase | Phosphate + Uridine <-> Uracil + Ribose 1-phosphate | cytosol | 2.4.2.2, 2.4.2.3 | CLDAP_RS05785 | -
uracil hydro-lyase (adding D-ribose 5-phosphate;pseudouridine-5'-phosphate-forming) | Uracil + ribose-5-phosphate -> H2O + Pseudouridine 5'-phosphate | cytosol | 3.2.-.-, 4.2.1.70 | (CLDAP_RS01925 and CLDAP_RS12750) or (CLDAP_RS00920 and CLDAP_RS14680) | -
UMP:diphosphate phospho-alpha-D-ribosyltransferase | Uracil + PRPP -> PPi + H+ + UMP | cytosol | 2.4.2.9 | CLDAP_RS19940 | -
deoxyuridine:orthophosphate 2-deoxy-D-ribosyltransferase | Phosphate + Deoxyuridine <-> Uracil + deoxyribose-1-phosphate | cytosol | 2.4.2.1, 2.4.2.23, 2.4.2.3 | CLDAP_RS04545 or CLDAP_RS05785 | -
Cytidine:orthophosphate alpha-D-ribosyltransferase | Phosphate + Cytidine <-> Cytosine + Ribose 1-phosphate | cytosol | 2.4.2.2 | CLDAP_RS05785 | -
Cytidine aminohydrolase | H2O + H+ + Cytidine <-> NH3 + Uridine | cytosol | 3.5.4.5 | CLDAP_RS06660 | -
dTTP:cytidine 5'-phosphotransferase | TTP + Cytidine <-> CMP + H+ + dTDP | cytosol | 2.7.1.48 | CLDAP_RS08265 | -
ATP:dTDP phosphotransferase | ATP + dTDP <-> ADP + TTP | cytosol | 2.7.4.6 | CLDAP_RS04350 | -
ATP:dTMP phosphotransferase | ATP + H+ + dTMP <-> ADP + dTDP | cytosol | 2.7.4.12, 2.7.4.13, 2.7.4.9 | CLDAP_RS03450 | -
dATP:cytidine 5'-phosphotransferase | dATP + Cytidine <-> CMP + H+ + dADP | cytosol | 2.7.1.48 | CLDAP_RS08265 | -
UTP:L-glutamine amido-ligase (ADP-forming) | H2O + ATP + L-Glutamine + UTP -> ADP + Phosphate + L-Glutamate + CTP + 2 H+ | cytosol | 6.3.4.2 | CLDAP_RS06340 | -
UTP:cytidine 5'-phosphotransferase | UTP + Cytidine <-> UDP + CMP + H+ | cytosol | 2.7.1.48 | CLDAP_RS08265 | -
ATP:UDP phosphotransferase | ATP + UDP <-> ADP + UTP | cytosol | 2.7.4.6 | CLDAP_RS04350 | -
2'-Deoxycytidine diphosphate:oxidized-thioredoxin 2'-oxidoreductase | CDP + trdrd -> H2O + dCDP + trdox | cytosol | 1.17.4.1 | - | -
NADPH:oxidized-thioredoxin oxidoreductase | NADPH + H+ + trdox <-> NADP + trdrd | cytosol | 1.6.4.5, 1.8.1.9 | CLDAP_RS08935 and CLDAP_RS00785 and CLDAP_RS11955 | -
2'-Deoxycytidine 5'-monophosphate phosphohydrolase | H2O + dCMP -> Phosphate + Deoxycytidine | cytosol | 3.1.3.-, 3.1.3.5 | CLDAP_RS15345 | -
Deoxycytidine aminohydrolase | H2O + H+ + Deoxycytidine -> NH3 + Deoxyuridine | cytosol | 3.5.4.14, 3.5.4.5 | CLDAP_RS06660 | -
ATP:deoxyuridine 5'-phosphotransferase | ATP + Deoxyuridine <-> ADP + H+ + dUMP | cytosol | 2.7.1.21 | CLDAP_RS10430 | -
2'-Deoxyuridine 5'-monophosphate phosphohydrolase | H2O + dUMP -> Phosphate + Deoxyuridine | cytosol | 3.1.3.5 | CLDAP_RS15345 or CLDAP_RS07845 | -
5,10-Methylenetetrahydrofolate:dUMP C-methyltransferase | 5-10-Methylenetetrahydrofolate + dUMP -> dTMP + Dihydrofolate | cytosol | 2.1.1.45 | - | -
Thymidylate 5'-phosphohydrolase | H2O + dTMP -> Phosphate + Thymidine | cytosol | 3.1.3.35, 3.1.3.5 | CLDAP_RS15345 | -
ATP:thymidine 5'-phosphotransferase | ATP + Thymidine <-> ADP + H+ + dTMP | cytosol | 2.7.1.21 | CLDAP_RS10430 | -
dCMP aminohydrolase | H2O + H+ + dCMP -> NH3 + dUMP | cytosol | 3.5.4.12 | CLDAP_RS01435 | -
(S)-Dihydroorotate amidohydrolase | H2O + S-Dihydroorotate <-> H+ + N-Carbamoyl-L-aspartate | cytosol | 3.5.2.3 | CLDAP_RS14365 | -
Cytidine-5'-monophosphate phosphohydrolase | H2O + CMP -> Phosphate + Cytidine | cytosol | 3.1.3.5, 3.1.3.91 | CLDAP_RS15345 | -
GTP:cytidine 5'-phosphotransferase | GTP + Cytidine <-> GDP + CMP + H+ | cytosol | 2.7.1.-, 2.7.1.48 | CLDAP_RS08265 | -
ATP:cytidine 5'-phosphotransferase | ATP + Cytidine <-> ADP + CMP + H+ | cytosol | 2.7.1.-, 2.7.1.213, 2.7.1.48 | CLDAP_RS08265 | -
hydrogen-carbonate:L-glutamine amido-ligase (ADP-forming, carbamate-phosphorylating) | H2O + 2 ATP + L-Glutamine + H2CO3 -> 2 ADP + Phosphate + L-Glutamate + 2 H+ + Carbamoylphosphate | cytosol | 6.3.5.5 | CLDAP_RS07445 and CLDAP_RS08530 | -
Carbamoyl-phosphate:L-aspartate carbamoyltransferase | L-Aspartate + Carbamoylphosphate -> Phosphate + H+ + N-Carbamoyl-L-aspartate | cytosol | 2.1.3.2 | CLDAP_RS14370 | -
5,6-Dihydrouracil amidohydrolase | H2O + Hydrouracil -> H+ + 3-Ureidopropanoate | cytosol | 3.5.2.2 | CLDAP_RS15895 | -
5,6-Dihydrothymine amidohydrolase | H2O + Dihydrothymine -> H+ + 3-Ureidoisobutyrate | cytosol | 3.5.2.2 | CLDAP_RS15895 | -
Orotidine-5'-phosphate:diphosphate phospho-alpha-D-ribosyl-transferase | PRPP + Orotate -> PPi + H+ + Orotidylic acid | cytosol | 2.4.2.10 | - | -
orotidine-5'-phosphate carboxy-lyase (UMP-forming) | H+ + Orotidylic acid -> CO2 + UMP | cytosol | 4.1.1.23 | CLDAP_RS12600 | -

Subsystem: Pyrimidine metabolism